De Novo Triacylglycerol Biosynthesis TG(20:0/i-12:0/a-15:0) (SMP0159838)

Organism: Bos taurus
Category: Metabolite Pathway / Metabolic
Propagated by homology from SMP0034083

Reactions among these elements
1. Dihydroxyacetone phosphate + NADH => Glycerol 3-phosphate + NAD; catalyst: Glycerol-3-phosphate dehydrogenase [NAD(+)], cytoplasmic (GPD1)
2. Eicosanoyl-CoA + Glycerol 3-phosphate => Coenzyme A + LysoPA(20:0/0:0); catalyst: Glycerol-3-phosphate acyltransferase (GNPAT)
3. LysoPA(20:0/0:0) + Isododecanoyl-CoA => Coenzyme A + PA(20:0/i-12:0); catalyst: 1-Acyl-sn-glycerol-3-phosphate acyltransferase (AGPAT1)
4. PA(20:0/i-12:0) + Water => DG(20:0/i-12:0/0:0) + Phosphate; catalyst: Phosphatidate phosphatase
5. DG(20:0/i-12:0/0:0) + Anteisopentadecanoyl-CoA => TG(20:0/i-12:0/a-15:0) + Coenzyme A; catalyst: Diacylglycerol O-acyltransferase

Proteins
Glycerol-3-phosphate dehydrogenase [NAD(+)], cytoplasmic (GPD1, Q5EA88)

Metabolites
Anteisopentadecanoyl-CoA; Coenzyme A; DG(20:0/i-12:0/0:0); Dihydroxyacetone phosphate; Eicosanoyl-CoA; Glycerol 3-phosphate; Hydrogen Ion; Isododecanoyl-CoA; LysoPA(20:0/0:0); NAD; NADH; PA(20:0/i-12:0); Phosphate; TG(20:0/i-12:0/a-15:0); Water

Summary
A triglyceride (TG, triacylglycerol, TAG, or triacylglyceride) is an ester derived from glycerol and three fatty acids. Triglycerides are the main constituents of body fat in humans and other animals, as well as vegetable fat. They are also present in the blood to enable the bidirectional transference of adipose fat and blood glucose from the liver, and are a major component of human skin oils. (Wikipedia) De novo biosynthesis of triglycerides is also known as the phosphatidic acid pathway, and it is mainly associated with the liver and adipose tissue. All membrane-localized enzymes are coloured dark green in the image. First, dihydroxyacetone phosphate (or glycerone phosphate) from glycolysis is used by the cytosolic enzyme glycerol-3-phosphate dehydrogenase [NAD(+)] to synthesize sn-glycerol 3-phosphate. Second, the mitochondrial outer membrane enzyme glycerol-3-phosphate acyltransferase esterifies an acyl-group to the sn-1 position of sn-glycerol 3-phosphate to form 1-acyl-sn-glycerol 3-phosphate (lysophosphatidic acid or LPA). The next three steps are localized to the endoplasmic reticulum membrane. The enzyme 1-acyl-sn-glycerol-3-phosphate acyltransferase converts LPA into phosphatidic acid (1,2-diacyl-sn-glycerol 3-phosphate) by esterifying an acyl-group to the sn-2 position of the glycerol backbone. Next, magnesium-dependent phosphatidate phosphatase catalyzes the conversion of phosphatidic acid into diacylglycerol. Last, the enzyme diacylglycerol O-acyltransferase synthesizes triacylglycerol from diacylglycerol and a fatty acyl-CoA.

References
PMID 16305752, PMID 16276094, PMID 11860120, PMID 19393038, PMID 11827942, PMID 12077321